AGORA 1.03 Escherichia fergusonii ATCC 35469: Valine, leucine, and isoleucine metabolism
Organism: Escherichia fergusonii ATCC 35469
29 reactions and 29 genes.

1. dihydroxy-acid dehydratase (2,3-dihydroxy-3-methylbutanoate) (DHAD1), EC 4.2.1.9
   (R)-2,3-Dihydroxy-3-methylbutanoate => 3-methyl-2-oxobutanoate + Water  (cytosol)
   Genes: 585054.5.peg.3602

2. 3-methyl-2-oxobutanoate synthase (3MOBS)
   3-Carboxy-3-hydroxy-4-methylpentanoate + Coenzyme A + proton <=> 3-methyl-2-oxobutanoate + Acetyl-CoA + Water  (cytosol)
   Genes: 585054.5.peg.101

3. 2-oxoisovalerate dehydrogenase (acylating; 3-methyl-2-oxobutanoate) (OIVD2), EC 1.2.1.25
   3-methyl-2-oxobutanoate + Coenzyme A + Nicotinamide adenine dinucleotide => carbon dioxide + isobutyryl-CoA(4-) + Nicotinamide adenine dinucleotide - reduced  (cytosol)

4. Valine Transaminase (VALTA), EC 2.6.1.42, 2.6.1.6
   2-Oxoglutarate + L-valine <=> 3-methyl-2-oxobutanoate + L-glutamate(1-)  (cytosol)
   Genes: 585054.5.peg.3603

5. Valine-pyruvate aminotransferase, reversible (VPAMTr), EC 2.6.1.66
   pyruvate + L-valine <=> 3-methyl-2-oxobutanoate + L-alanine  (cytosol)
   Genes: 585054.5.peg.3447

6. Isoleucine Transaminase (ILETA), EC 2.6.1.42
   2-Oxoglutarate + L-isoleucine <=> 3-methyl-2-oxopentanoate + L-glutamate(1-)  (cytosol)
   Genes: 585054.5.peg.3603

7. 2-oxoisovalerate dehydrogenase (acylating; 3-methyl-2-oxopentanoate) (OIVD3), EC 1.2.1, 1.2.1.25
   3-methyl-2-oxopentanoate + Coenzyme A + Nicotinamide adenine dinucleotide => 2-methylbutanoyl-CoA(4-) + carbon dioxide + Nicotinamide adenine dinucleotide - reduced  (cytosol)

8. (S)-2-methylbutanoyl-CoA:oxygen 2,3-oxidoreductase (ACOAD20), EC 1.3.99.2
   2 2-methylbutanoyl-CoA(4-) + O2 => 2 2-methylcrotonoyl-CoA(4-) + 2 Water  (cytosol)
   Genes: g.2499.peg.1659

9. Leucine Transaminase (LEUTA), EC 2.6.1.42, 2.6.1.6, 2.6.1.67
   2-Oxoglutarate + L-leucine <=> 4-methyl-2-oxopentanoate + L-glutamate(1-)  (cytosol)
   Genes: 585054.5.peg.3603

10. 2-oxoisovalerate dehydrogenase (acylating; 4-methyl-2-oxopentaoate) (OIVD1r), EC 1.2.1, 1.2.1.25
   4-methyl-2-oxopentanoate + Coenzyme A + Nicotinamide adenine dinucleotide <=> carbon dioxide + Isovaleryl-CoA + Nicotinamide adenine dinucleotide - reduced  (cytosol)
   Genes: unknown gene

11. 3 hydroxyisobutyrate dehydrogenase (HIBD)
   3-hydroxy-2-methylpropanoate + Nicotinamide adenine dinucleotide => 2-methyl-3-oxopropanoate + proton + Nicotinamide adenine dinucleotide - reduced  (cytosol)
   Genes: g.2499.peg.4193 or g.2499.peg.2472

12. 3-isopropylmalate dehydrogenase (EC 1.1.1.85) (IPMDr)
   3-Carboxy-2-hydroxy-4-methylpentanoate + Nicotinamide adenine dinucleotide <=> 3-Carboxy-4-methyl-2-oxopentanoate + proton + Nicotinamide adenine dinucleotide - reduced  (cytosol)
   Genes: 585054.5.peg.100 or 585054.5.peg.3539

13. 2-Oxo-4-methyl-3-carboxypentanoate decarboxylation (OMCDC), EC 1.1.1.85
   3-Carboxy-4-methyl-2-oxopentanoate + proton => 4-methyl-2-oxopentanoate + carbon dioxide  (cytosol)
   Genes: g.2499.peg.2749 or g.2499.peg.513

14. 3-isopropylmalate dehydratase (IPPMIa), EC 4.2.1.33
   3-Carboxy-2-hydroxy-4-methylpentanoate <=> 2-Isopropylmaleate + Water  (cytosol)
   Genes: 585054.5.peg.98 or 585054.5.peg.99

15. 2-isopropylmalate hydratase (IPPMIb), EC 4.2.1.33
   2-Isopropylmaleate + Water <=> 3-Carboxy-3-hydroxy-4-methylpentanoate  (cytosol)
   Genes: g.2499.peg.4275 or g.2499.peg.4135 or (g.2499.peg.4135 and g.2499.peg.4275)

16. ketol-acid reductoisomerase (2,3-dihydroxy-3-methylbutanoate) (KARA1), EC 1.1.1.383, 1.1.1.86
   (R)-2,3-Dihydroxy-3-methylbutanoate + Nicotinamide adenine dinucleotide phosphate <=> (S)-2-Acetolactate + proton + Nicotinamide adenine dinucleotide phosphate - reduced  (cytosol)
   Genes: 585054.5.peg.3599

17. 2-Acetolactate pyruvate-lyase (carboxylating) (ACLS_b), EC 2.2.1.6
   (S)-2-Acetolactate + Thiamine diphosphate <=> Hydroxy ethyl Thiamin diphosphate + pyruvate  (cytosol)
   Genes: 585054.5.peg.104 or 585054.5.peg.105 or 585054.5.peg.3604 or 585054.5.peg.3605 or 585054.5.peg.3815 or 585054.5.peg.3816

18. (S)-2-Aceto-2-hydroxybutanoate pyruvate-lyase (carboxylating) (ACHBPL)
   2-Oxobutanoate + Hydroxy ethyl Thiamin diphosphate <=> (S)-2-Aceto-2-hydroxybutanoate + Thiamine diphosphate  (cytosol)
   Genes: 585054.5.peg.104 or 585054.5.peg.105 or 585054.5.peg.3604 or 585054.5.peg.3605 or 585054.5.peg.3815 or 585054.5.peg.3816

19. (S)-2-Aceto-2-hydroxybutanoate isomerase (2AHBUTI)
   (S)-2-Aceto-2-hydroxybutanoate <=> (R)-3-Hydroxy-3-methyl-2-oxopentanoate  (cytosol)
   Genes: g.2499.peg.2129 or g.2499.peg.2129

20. (R)-2,3-Dihydroxy-3-methylpentanoate:NADP+ oxidoreductase (23DHMPO)
   (R)-2,3-Dihydroxy-3-methylpentanoate + Nicotinamide adenine dinucleotide phosphate <=> (R)-3-Hydroxy-3-methyl-2-oxopentanoate + proton + Nicotinamide adenine dinucleotide phosphate - reduced  (cytosol)
   Genes: g.2499.peg.2129 or g.2499.peg.2129

21. ketol-acid reductoisomerase (2-Acetolactate) (KARA2), EC 1.1.1.86
   (S)-2-Aceto-2-hydroxybutanoate + proton + Nicotinamide adenine dinucleotide phosphate - reduced <=> (R)-2,3-Dihydroxy-3-methylpentanoate + Nicotinamide adenine dinucleotide phosphate  (cytosol)
   Genes: 585054.5.peg.3599

22. Dihydroxy-acid dehydratase (2,3-dihydroxy-3-methylpentanoate) (DHAD2), EC 4.2.1.9
   (R)-2,3-Dihydroxy-3-methylpentanoate => 3-methyl-2-oxopentanoate + Water  (cytosol)
   Genes: 585054.5.peg.3602

23. pyruvatethiamin diphosphate acetaldehydetransferase (ACLS_a)
   proton + pyruvate + Thiamine diphosphate => carbon dioxide + Hydroxy ethyl Thiamin diphosphate  (cytosol)
   Genes: 585054.5.peg.104 or 585054.5.peg.105 or 585054.5.peg.3604 or 585054.5.peg.3605 or 585054.5.peg.3815 or 585054.5.peg.3816

24. Lipoamide synthase (LPAMS)
   S-Acetyldihydrolipoamide + Thiamine diphosphate => Hydroxy ethyl Thiamin diphosphate + lipoamide  (cytosol)
   Genes: g.2499.peg.852

25. (S)-2-Acetolactate isomerase (ALACI)
   (S)-2-Acetolactate <=> 2-Oxo-3-hydroxyisovalerate  (cytosol)
   Genes: g.2499.peg.2129

26. ketol-acid reductoisomerase (2,3-dihydroxy-3-methylbutanoate) (KARA3)
   (R)-2,3-Dihydroxy-3-methylbutanoate + Nicotinamide adenine dinucleotide phosphate <=> 2-Oxo-3-hydroxyisovalerate + proton + Nicotinamide adenine dinucleotide phosphate - reduced  (cytosol)
   Genes: 585054.5.peg.3599

27. 2-Methylacetyl-CoA thiolase (MACCOAT), EC 2.3.1.16, 2.3.1.9
   2-methylacetoacetyl-CoA(4-) + Coenzyme A => Acetyl-CoA + Propanoyl-CoA  (cytosol)
   Genes: g.2499.peg.1055 or g.2499.peg.2331 or g.2499.peg.4321

28. Methylmalonyl Coenzyme A Decarboxylase (MMCD), EC 4.1.1.41, 4.1.1.9
   proton + (S)-methylmalonyl-CoA(5-) => carbon dioxide + Propanoyl-CoA  (cytosol)
   Genes: g.2499.peg.2486

29. methylmalonate-semialdehyde dehydrogenase (propanol) (MMSAD2), EC 1.2.1.87
   Coenzyme A + Nicotinamide adenine dinucleotide + Propanal => proton + Nicotinamide adenine dinucleotide - reduced + Propanoyl-CoA  (cytosol)
   Genes: g.2499.peg.1739